1280954.3 (emmamglass/ProbioticsAndWomensHealth): Sulfur metabolism
Organism: Hyphomonas polymorpha PS728
6 reactions and 9 genes.
The model file names no subsystems; reactions are grouped by the subsystem or pathway that their identifiers have in BiGG, VMH, KEGG or MetaCyc, so a group may be only a fragment of its pathway.
Identifiers like hne:HNE_0169 are KEGG genes, often of other species, which seem to stand in for this genome's matching genes.

1. 3'-Phospho-5'-Adenylyl Sulfate 3'-Phosphohydrolase, EC 3.1.3.7
   H2O + 3-phosphoadenylylsulfate → APS + Phosphate  (cytosol)
   Genes: hne:HNE_0169

2. alkanesulfonate, reduced-FMN:oxygen oxidoreductase, EC 1.14.14.5
   Alkanesulfonate + FMNH2 + O2 ⇌ FMN + Sulfite + RCHO + H2O  (cytosol)
   Genes: arh:AHiyo8_35660 or sci:B446_31610

3. Phosphoadenylyl-Sulfate Reductase (Thioredoxin), EC 1.8.4.8
   3-phosphoadenylylsulfate + trdrd ⇌ Adenosine 3-5-bisphosphate + H+ + Sulfite + trdox  (cytosol)
   Genes: hne:HNE_0327 or dex:HWD60_17145

4. thiosulfate:cyanide sulfurtranserase, EC 2.8.1.1
   HCN + H2S2O3 ⇌ Thiocyanate + H+ + Sulfite  (cytosol)
   Genes: hne:HNE_1419

5. L-Homocysteine Hydrogen-Sulfide-Lyase (Deaminating; 2-Oxobutanoate-Forming), EC 4.4.1.2
   H2O + Homocysteine → NH3 + H+ + 2-Oxobutyrate + H2S  (cytosol)

6. hydrogen-sulfide:flavocytochrome c oxidoreductase, EC 1.8.2.3
   H2S + 2 Cytochrome c3+ ⇌ H+ + S + 2 Cytochrome c2+  (cytosol)
   Genes: hne:HNE_2480 or rbm:TEF_09470 or hne:HNE_2481

Genes: hne:HNE_0169, arh:AHiyo8_35660, sci:B446_31610, hne:HNE_0327, dex:HWD60_17145, hne:HNE_2480, rbm:TEF_09470, hne:HNE_2481, hne:HNE_1419